A KEGG organism pathway
Organism: Escherichia coli O7:K1 IAI39 (ExPEC) (Prokaryotes > Bacteria > Enterobacteria > Escherichia)
The steps and any description are KEGG's general ones. This genome's genes are matched to them by orthology.

## Reaction sequence 1
1. D-Galactose <=> alpha-D-Galactose (R10619, EC 5.1.3.3). Catalysed by aldose 1-epimerase: galM (ECIAI39_0724).
2. alpha-D-Galactose => alpha-D-Galactose 1-phosphate. ATP + alpha-D-Galactose <=> ADP + alpha-D-Galactose 1-phosphate (R01092, EC 2.7.1.6). Catalysed by galactokinase: galK (ECIAI39_0725).
3. alpha-D-Galactose 1-phosphate + UDP-glucose <=> UDP-alpha-D-galactose + D-Glucose 1-phosphate. UDP-glucose + alpha-D-Galactose 1-phosphate <=> D-Glucose 1-phosphate + UDP-alpha-D-galactose (R00955, EC 2.7.7.12). Catalysed by UDPglucose--hexose-1-phosphate uridylyltransferase: galT (ECIAI39_0726).
4. UDP-alpha-D-galactose <=> UDP-glucose. UDP-glucose <=> UDP-alpha-D-galactose (R00291, EC 5.1.3.2). Catalysed by UDP-glucose 4-epimerase: galE (ECIAI39_0727).

## Reaction sequence 2
1. D-Galactonate => 2-Dehydro-3-deoxy-D-galactonate. D-Galactonate <=> 2-Dehydro-3-deoxy-D-galactonate + H2O (R03033, EC 4.2.1.6). Catalysed by galactonate dehydratase: dgoD (ECIAI39_4294).
2. 2-Dehydro-3-deoxy-D-galactonate => 2-Dehydro-3-deoxy-6-phospho-D-galactonate. ATP + 2-Dehydro-3-deoxy-D-galactonate <=> ADP + 2-Dehydro-3-deoxy-6-phospho-D-galactonate (R03387, EC 2.7.1.58). Catalysed by 2-dehydro-3-deoxygalactonokinase: ECIAI39_3165, dgoK (ECIAI39_4296).
3. 2-Dehydro-3-deoxy-6-phospho-D-galactonate => D-Glyceraldehyde 3-phosphate. 2-Dehydro-3-deoxy-6-phospho-D-galactonate <=> Pyruvate + D-Glyceraldehyde 3-phosphate (R01064, EC 4.1.2.21). Catalysed by 2-dehydro-3-deoxyphosphogalactonate aldolase: dgoA (ECIAI39_4295).
4. D-Glyceraldehyde 3-phosphate => 3-Phospho-D-glyceroyl phosphate. D-Glyceraldehyde 3-phosphate + Orthophosphate + NAD+ <=> 3-Phospho-D-glyceroyl phosphate + NADH + H+ (R01061, EC 1.2.1.12). Catalysed by glyceraldehyde 3-phosphate dehydrogenase (phosphorylating): gapA (ECIAI39_1274).
5. 3-Phospho-D-glyceroyl phosphate => 3-Phospho-D-glycerate. ATP + 3-Phospho-D-glycerate <=> ADP + 3-Phospho-D-glyceroyl phosphate (R01512, EC 2.7.2.3). Catalysed by phosphoglycerate kinase: pgk (ECIAI39_3340).

## Further reactions
D-Tagatose <=> D-Tagatose 6-phosphate. ATP + D-Tagatose <=> ADP + D-Tagatose 6-phosphate (R02927, EC 2.7.1.101). Catalysed by tagatose kinase: ECIAI39_3750, ECIAI39_3756.
D-Tagatose 6-phosphate <=> D-Tagatose 1,6-bisphosphate. D-Tagatose 6-phosphate + ATP <=> D-Tagatose 1,6-bisphosphate + ADP (R03236, EC 2.7.1.11). Catalysed by 6-phosphofructokinase 1: pfkA (ECIAI39_3080); 6-phosphofructokinase 2: pfkB (ECIAI39_1331).
D-Tagatose 1,6-bisphosphate <=> Glycerone phosphate + D-Glyceraldehyde 3-phosphate (R01069, EC 4.1.2.40). Catalysed by tagatose 1,6-diphosphate aldolase GatY/KbaY: gatY (ECIAI39_0921), kbaY (ECIAI39_3638), ECIAI39_3754, ECIAI39_3969; D-tagatose-1,6-bisphosphate aldolase subunit GatZ/KbaZ: gatZ (ECIAI39_0922), kbaZ (ECIAI39_3631).
D-Tagatose 6-phosphate <=> D-Tagatose 1,6-bisphosphate. CTP + D-Tagatose 6-phosphate <=> CDP + D-Tagatose 1,6-bisphosphate (R03237, EC 2.7.1.11). Catalysed by 6-phosphofructokinase 1: pfkA; 6-phosphofructokinase 2: pfkB.
D-Tagatose 6-phosphate <=> D-Tagatose 1,6-bisphosphate. UTP + D-Tagatose 6-phosphate <=> UDP + D-Tagatose 1,6-bisphosphate (R03238, EC 2.7.1.11). Catalysed by 6-phosphofructokinase 1: pfkA; 6-phosphofructokinase 2: pfkB.
D-Tagatose 6-phosphate <=> D-Tagatose 1,6-bisphosphate. ITP + D-Tagatose 6-phosphate <=> IDP + D-Tagatose 1,6-bisphosphate (R03239, EC 2.7.1.11). Catalysed by 6-phosphofructokinase 1: pfkA; 6-phosphofructokinase 2: pfkB.
Galactitol => Galactitol 1-phosphate. Galactitol + Protein N(pi)-phospho-L-histidine <=> Galactitol 1-phosphate + Protein histidine (R05570, EC 2.7.1.200). Catalysed by galactitol PTS system EIIA component: gatA (ECIAI39_0923), ECIAI39_3964; galactitol PTS system EIIB component: gatB (ECIAI39_0924), ECIAI39_3965; galactitol PTS system EIIC component: gatC (ECIAI39_0925), ECIAI39_3966.
Galactitol 1-phosphate => D-Tagatose 6-phosphate. Galactitol 1-phosphate + NAD+ <=> D-Tagatose 6-phosphate + NADH + H+ (R05571, EC 1.1.1.251). Catalysed by galactitol-1-phosphate 5-dehydrogenase: gatD (ECIAI39_0926).
D-Galactose <=> D-Tagatose (R13545, EC 5.3.1.4). Catalysed by L-arabinose isomerase: araA (ECIAI39_0065).
Lactose => alpha-D-Glucose + D-Galactose. Lactose + H2O <=> alpha-D-Glucose + D-Galactose (R01678, EC 3.2.1.23). Catalysed by beta-galactosidase: lacZ (ECIAI39_0334); evolved beta-galactosidase subunit alpha: ebgA (ECIAI39_3574); evolved beta-galactosidase subunit beta: ebgC (ECIAI39_3575).
alpha-D-Glucose <=> alpha-D-Glucose 6-phosphate. ATP + alpha-D-Glucose <=> ADP + alpha-D-Glucose 6-phosphate (R01786, EC 2.7.1.2). Catalysed by glucokinase: glk (ECIAI39_2533).
Galactan => D-Galactose. Galactan + H2O <=> D-Galactose + Galactan (R01105, EC 3.2.1.23). Catalysed by beta-galactosidase: lacZ.
alpha-D-Galactosyl-(1->3)-1D-myo-inositol <=> D-Galactose + myo-Inositol. alpha-D-Galactosyl-(1->3)-1D-myo-inositol + H2O <=> myo-Inositol + D-Galactose (R01194, EC 3.2.1.22). Catalysed by alpha-galactosidase: melA (ECIAI39_4543).
Raffinose => Sucrose. Raffinose + H2O <=> D-Galactose + Sucrose (R01103, EC 3.2.1.22). Catalysed by alpha-galactosidase: melA.
Sucrose => D-Glucose + D-Fructose. Sucrose + H2O <=> D-Fructose + D-Glucose (R00801, EC 3.2.1.20, 3.2.1.26). Catalysed by alpha-glucosidase: malZ (ECIAI39_0279); beta-fructofuranosidase: ECIAI39_2966.
Raffinose => Melibiose. Raffinose + H2O <=> Melibiose + D-Fructose (R02410, EC 3.2.1.26). Catalysed by beta-fructofuranosidase: ECIAI39_2966.
Melibiose => D-Galactose + D-Glucose. Melibiose + H2O <=> D-Galactose + D-Glucose (R01101, EC 3.2.1.22). Catalysed by alpha-galactosidase: melA.
Stachyose => D-Galactose + Raffinose. Stachyose + H2O <=> Raffinose + D-Galactose (R03634, EC 3.2.1.22). Catalysed by alpha-galactosidase: melA.
Stachyose => D-Gal alpha 1->6D-Gal alpha 1->6D-Glucose. Stachyose + H2O <=> D-Gal alpha 1->6D-Gal alpha 1->6D-Glucose + D-Fructose (R03635, EC 3.2.1.26). Catalysed by beta-fructofuranosidase: ECIAI39_2966.
D-Gal alpha 1->6D-Gal alpha 1->6D-Glucose => Melibiose + D-Galactose. D-Gal alpha 1->6D-Gal alpha 1->6D-Glucose + H2O <=> D-Galactose + Melibiose (R05549, EC 3.2.1.22). Catalysed by alpha-galactosidase: melA.
D-Glucose 1-phosphate <=> UDP-glucose. UTP + D-Glucose 1-phosphate <=> Diphosphate + UDP-glucose (R00289, EC 2.7.7.9). Catalysed by UTP--glucose-1-phosphate uridylyltransferase: galF (ECIAI39_0973), galU (ECIAI39_1571).
D-Glucose 1-phosphate <=> alpha-D-Glucose 6-phosphate (R00959, EC 5.4.2.2). Catalysed by phosphoglucomutase: pgm (ECIAI39_0646).
3-beta-D-Galactosyl-sn-glycerol <=> Glycerol + D-Galactose. 3-beta-D-Galactosyl-sn-glycerol + H2O <=> D-Galactose + Glycerol (R01104, EC 3.2.1.22). Catalysed by alpha-galactosidase: melA.
Epimelibiose <=> D-Mannose + D-Galactose. Epimelibiose + H2O <=> D-Mannose + D-Galactose (R01329, EC 3.2.1.22). Catalysed by alpha-galactosidase: melA.
Melibiitol <=> D-Sorbitol + D-Galactose. Melibiitol + H2O <=> D-Sorbitol + D-Galactose (R02926, EC 3.2.1.22). Catalysed by alpha-galactosidase: melA.
N-Acetyl-D-galactosamine => N-Acetyl-D-galactosamine 6-phosphate. N-Acetyl-D-galactosamine + Protein N(pi)-phospho-L-histidine <=> N-Acetyl-D-galactosamine 6-phosphate + Protein histidine (R08366, EC 2.7.1.-). Catalysed by N-acetylgalactosamine PTS system EIIA component: ECIAI39_3635; N-acetylgalactosamine PTS system EIIB component: agaV (ECIAI39_3632); N-acetylgalactosamine PTS system EIIC component: ECIAI39_3633; N-acetylgalactosamine PTS system EIID component: ECIAI39_3634.
N-Acetyl-D-galactosamine 6-phosphate => D-Galactosamine 6-phosphate. N-Acetyl-D-galactosamine 6-phosphate + H2O <=> D-Galactosamine 6-phosphate + Acetate (R05168, EC 3.5.1.-). Catalysed by N-acetylgalactosamine-6-phosphate deacetylase: agaA (ECIAI39_3636).
D-Galactosamine 6-phosphate => D-Tagatose 6-phosphate. D-Galactosamine 6-phosphate + H2O <=> D-Tagatose 6-phosphate + Ammonia (R08365, EC 3.5.99.-). Catalysed by D-galactosamine 6-phosphate deaminase/isomerase: agaS (ECIAI39_3637).
D-Galactosamine => D-Galactosamine 6-phosphate. D-Galactosamine + Protein N(pi)-phospho-L-histidine <=> D-Galactosamine 6-phosphate + Protein histidine (R08367, EC 2.7.1.-). Catalysed by N-acetylgalactosamine PTS system EIIA component: ECIAI39_3635; galactosamine PTS system EIIB component: agaB (ECIAI39_3639); galactosamine PTS system EIIC component: agaC (ECIAI39_3640); galactosamine PTS system EIID component: agaD (ECIAI39_3641).

This pathway is Galactose metabolism - Escherichia coli O7:K1 IAI39 (ExPEC).
KEGG pathway ect00052
Class: Metabolism > Carbohydrate metabolism

## Modules complete in this genome
Galactonate degradation, De Ley-Doudoroff pathway, galactonate => glycerate-3P (M00552)
Galactose degradation, Leloir pathway, galactose => alpha-D-glucose-1P (M00632)
UDP-Gal biosynthesis, Gal => UDP-Gal (M00554)
